Biotin metabolism in Eubacterium rectale M104/1
Subsystem of Path2Models BMID000000142615, a genome-scale metabolic model of Eubacterium rectale M104/1. It holds 9 reactions and 7 genes.
The model assigns no subsystems; reactions are grouped by the KEGG pathway of their KEGG reaction, so a group may be only a fragment of its pathway. Arrows are two-way because the pipeline did not curate directions.

1. Biotinyl-5'-AMP:apo-[carboxylase] ligase (AMP-forming) (MNXR48741_i), EC 6.3.4.10, 6.3.4.11, 6.3.4.15, 6.3.4.9
   H(+) + AMP + Holo-[carboxylase] <-> biotinyl-5'-AMP + Apo-[carboxylase]  (intracellular)
   Genes: ERE_02150

2. biotin:CoA ligase (AMP-forming) (MNXR934_i), EC 6.2.1.11, 6.3.4.10, 6.3.4.11, 6.3.4.15, 6.3.4.9
   H(+) + ATP + biotin <-> diphosphate(3-) + biotinyl-5'-AMP  (intracellular)
   Genes: ERE_02150

3. dethiobiotin:sulfur sulfurtransferase (MNXR59220_i), EC 2.8.1.6
   2 H(+) + dethiobiotin(1-) + 2 S-adenosyl-L-methionine + 2 e(-) + a sulfur acceptor <-> biotin + 2 5'-deoxyadenosine + 2 L-methionine zwitterion  (intracellular)
   Genes: ERE_04420 or ERE_21810

4. 3-hydroxyglutaryl-[acp]-methyl-ester:NADP+ oxidoreductase (MNXR61368_i), EC 1.1.1.100
   H(+) + NADPH + 3-Ketoglutaryl-[acp] methyl ester <-> NADP(+) + 3-Hydroxyglutaryl-[acp] methyl ester  (intracellular)
   Genes: ERE_11560 or ERE_13350

5. 3-hydroxyglutaryl-[acp]-methyl-ester hydro-lyase (MNXR61369_i), EC 4.2.1.59
   H2O + Enoylglutaryl-[acp] methyl ester <-> 3-Hydroxyglutaryl-[acp] methyl ester  (intracellular)
   Genes: ERE_13330

6. 3-hydroxypimeloyl-[acp]-methyl-ester:NADP+ oxidoreductase (MNXR61372_i), EC 1.1.1.100
   H(+) + NADPH + 3-Ketopimeloyl-[acp] methyl ester <-> NADP(+) + 3-Hydroxypimeloyl-[acp] methyl ester  (intracellular)
   Genes: ERE_11560 or ERE_13350

7. 3-hydroxypimeloyl-[acp]-methyl-ester hydro-lyase (MNXR61373_i), EC 4.2.1.59
   H2O + Enoylpimeloyl-[acp] methyl ester <-> 3-Hydroxypimeloyl-[acp] methyl ester  (intracellular)
   Genes: ERE_13330

8. glutaryl-[acp]-methyl-ester:malonyl-[acyl-carrier protein] C-acyltransferase (decarboxylating) (MNXR61371_i), EC 2.3.1.179, 2.3.1.41
   CO(2) + holo-[acyl-carrier protein] + 3-Ketopimeloyl-[acp] methyl ester <-> carboxyacetyl-[acyl-carrier protein] + Glutaryl-[acp] methyl ester  (intracellular)
   Genes: ERE_13340

9. malonyl-[acyl-carrier protein]-methyl-ester:malonyl-[acyl-carrier protein] C-acyltransferase (MNXR61367_i), EC 2.3.1.179, 2.3.1.41
   CO(2) + holo-[acyl-carrier protein] + 3-Ketoglutaryl-[acp] methyl ester <-> carboxyacetyl-[acyl-carrier protein] + Malonyl-[acp] methyl ester  (intracellular)
   Genes: ERE_13340